AGORA 1.03 Providencia rettgeri DSM 1131: Vitamin B2 metabolism
Organism: Providencia rettgeri DSM 1131
14 reactions and 15 genes.

1. 3,4-Dihydroxy-2-butanone-4-phosphate synthase (DB4PS), EC 4.1.99.12
   D-ribulose 5-phosphate(2-) -> 3,4-dihydroxy-2-butanone 4-phosphate + Formate + proton  (cytosol)
   Genes: 521000.6.peg.1818 and 521000.6.peg.3647

2. riboflavin synthase (RBFSa), EC 2.5.1.78, 2.5.1.9
   4-(1-D-Ribitylamino)-5-aminouracil + 3,4-dihydroxy-2-butanone 4-phosphate -> 6,7-Dimethyl-8-(1-D-ribityl)lumazine + 2 Water + hydrogenphosphate  (cytosol)
   Genes: 521000.6.peg.4169

3. riboflavin synthase (RBFSb), EC 2.5.1.9
   2 6,7-Dimethyl-8-(1-D-ribityl)lumazine -> 4-(1-D-Ribitylamino)-5-aminouracil + Riboflavin  (cytosol)
   Genes: 521000.6.peg.879

4. Riboflavin Kinase (RBFK), EC 2.7.1.26
   ATP + Riboflavin -> ADP + FMN + proton  (cytosol)
   Genes: 521000.6.peg.4211

5. FMN Adenylyltransferase (FMNAT), EC 2.7.7.2
   ATP + FMN + proton -> Flavin adenine dinucleotide oxidized + Diphosphate  (cytosol)
   Genes: 521000.6.peg.4211

6. FMN reductase (FMNRx), EC 1.5.1.-, 1.5.1.36, 1.5.1.39
   FMN + proton + Nicotinamide adenine dinucleotide - reduced -> Reduced FMN + Nicotinamide adenine dinucleotide  (cytosol)
   Genes: 521000.6.peg.1685

7. FMN reductase (FMNRx2), EC 1.5.1.-, 1.5.1.38, 1.5.1.39
   FMN + proton + Nicotinamide adenine dinucleotide phosphate - reduced -> Reduced FMN + Nicotinamide adenine dinucleotide phosphate  (cytosol)
   Genes: 521000.6.peg.1685

8. Ferroxidase (FERO), EC 1.16.3.1
   4 Fe2+ + 4 proton + O2 -> 4 Fe3+ + 2 Water  (cytosol)
   Genes: 521000.6.peg.3184

9. GTP cyclohydrolase II (GTPCII)
   GTP + 3 Water -> 2,5-Diamino-6-hydroxy-4-(5-phosphoribosylamino)-pyrimidine + Formate + 2 proton + Diphosphate  (cytosol)
   Genes: 521000.6.peg.1818

10. diaminohydroxyphosphoribosylaminopyrimidine deaminase (DHPPDA)
   2,5-Diamino-6-hydroxy-4-(5-phosphoribosylamino)-pyrimidine + Water + proton -> 5-Amino-6-(5-phosphoribosylamino)uracil + Ammonium  (cytosol)
   Genes: 521000.6.peg.4170 or 521000.6.peg.4216

11. 5-amino-6-(5-phosphoribosylamino)uracil reductase (APRAUR), EC 1.1.1.193
   5-Amino-6-(5-phosphoribosylamino)uracil + proton + Nicotinamide adenine dinucleotide phosphate - reduced -> 5-Amino-6-(5-phosphoribitylamino)uracil + Nicotinamide adenine dinucleotide phosphate  (cytosol)
   Genes: 521000.6.peg.4170

12. pyrimidine phosphatase (PMDPHT), EC 3.1.3.-, 3.1.3.104
   5-Amino-6-(5-phosphoribitylamino)uracil + Water -> 4-(1-D-Ribitylamino)-5-aminouracil + hydrogenphosphate  (cytosol)

13. GTP diphosphokinase (GTPDPK), EC 2.7.6.5
   ATP + GTP -> AMP + Guanosine 3-diphosphate 5-triphosphate + proton  (cytosol)
   Genes: 521000.6.peg.1094 or 521000.6.peg.1294

14. 5-Nucleotidase (dTMP) (NTD5_a), EC 3.1.3.35, 3.1.3.5, 3.1.3.89
   Water + NMN -> hydrogenphosphate + N-Ribosylnicotinamide  (cytosol)
   Genes: 521000.6.peg.1129 or 521000.6.peg.1834 or 521000.6.peg.2127 or 521000.6.peg.2582

Genes: 521000.6.peg.4170, 521000.6.peg.1818, 521000.6.peg.3647, 521000.6.peg.4216, 521000.6.peg.3184, 521000.6.peg.4211, 521000.6.peg.1685, 521000.6.peg.1094, 521000.6.peg.1294, 521000.6.peg.1129, 521000.6.peg.1834, 521000.6.peg.2127, 521000.6.peg.2582, 521000.6.peg.4169, 521000.6.peg.879